ALA transport in Acinetobacter baumannii strain 470.1866
Subsystem of iCN718 strain model 470.1866, a genome-scale metabolic model of Acinetobacter baumannii strain 470.1866. It holds 3 reactions and 1 gene.

1. L-alanine transport via ABC system (ALAabc)
   L-Alanine [extracellular space] + ATP C10H12N5O13P3 [cytosol] + H2O [cytosol] → ADP C10H12N5O10P2 [cytosol] + L-Alanine [cytosol] + H+ [cytosol] + Phosphate [cytosol]

2. L alanine reversible transport via proton symport (ALAt2r)
   L-Alanine [extracellular space] + H+ [extracellular space] → L-Alanine [cytosol] + H+ [cytosol]

3. Alanine-Sodium symporter (ALAt4)
   L-Alanine [extracellular space] + Sodium [extracellular space] → L-Alanine [cytosol] + Sodium [cytosol]
   Genes: ABAYE0689